One subsystem of B3R18 (sirno/niche_expansion_data), a genome-scale metabolic model of an organism or community that the file does not name: 92 reactions and 82 genes.
The model file names no subsystems; reactions are grouped by the subsystem or pathway that their identifiers have in BiGG, VMH, KEGG or MetaCyc, so a group may be only a fragment of its pathway.

reaction | equation | compartment | EC | gene rule | PMID
2-dehydro-D-gluconate reductase (NADH) | H+ + NADH + 2-Dehydro-D-gluconate -> D-Gluconate + NAD+ | cytosol | - | SEED_fig_6666666_289155_peg_1786 | -
5-dehydro-D-gluconate reductase | 5-Dehydro-D-gluconate + H+ + NADPH <-> D-Gluconate + NADP+ | cytosol | 1.1.1.69 | SEED_fig_6666666_289155_peg_2311 | -
Gluconokinase | ATP + D-Gluconate -> 6-Phospho-D-gluconate + ADP + H+ | cytosol | 2.7.1.12 | SEED_fig_6666666_289155_peg_2602 or SEED_fig_6666666_289155_peg_70 | -
2-dehydro-D-gluconate reductase (NADPH) | H+ + NADPH + 2-Dehydro-D-gluconate -> D-Gluconate + NADP+ | cytosol | 1.1.1.215 | SEED_fig_6666666_289155_peg_1786 | -
Arabinose-5-phosphate isomerase | D-Ribulose 5-phosphate <-> D-Arabinose 5-phosphate | cytosol | 5.3.1.13 | SEED_fig_6666666_289155_peg_3956 | -
N-acetylmuramate 6-phosphate hydrolase | N-acetylmuramate 6-phosphate + H2O -> N-Acetyl-D-glucosamine 6-phosphate + D-Lactate | cytosol | 4.2.1.126 | SEED_fig_6666666_289155_peg_2330 | -
N-acetylglucosamine-6-phosphate deacetylase | N-Acetyl-D-glucosamine 6-phosphate + H2O -> Acetate + D-Glucosamine 6-phosphate | cytosol | 3.5.1.25 | SEED_fig_6666666_289155_peg_2208 | -
Glucosamine-6-phosphate deaminase | D-Glucosamine 6-phosphate + H2O -> D-Fructose 6-phosphate + Ammonium | cytosol | 3.5.99.6 | SEED_fig_6666666_289155_peg_2226 | -
D-fructose 6-phosphate phosphatase | D-Fructose 6-phosphate + H2O -> D-Fructose + Phosphate | cytosol | - | SEED_fig_6666666_289155_peg_4021 | -
Hexokinase (D-fructose:ATP) | ATP + D-Fructose -> ADP + D-Fructose 6-phosphate + H+ | cytosol | 2.7.1.4 | SEED_fig_6666666_289155_peg_1181 or SEED_fig_6666666_289155_peg_479 | -
Mannose-6-phosphate isomerase | D-Mannose 6-phosphate <-> D-Fructose 6-phosphate | cytosol | 5.3.1.8 | SEED_fig_6666666_289155_peg_3751 or SEED_fig_6666666_289155_peg_672 | -
Xylose isomerase | D-Glucose <-> D-Fructose | cytosol | 5.3.1.5 | SEED_fig_6666666_289155_peg_2833 | -
N-acetylmannosamine 6-phosphate epimerase | N-Acetyl-D-mannosamine 6-phosphate <-> N-Acetyl-D-glucosamine 6-phosphate | cytosol | 5.1.3.9 | - | -
Alcohol dehydrogenase (methanol) | Methanol + NAD+ <-> Formaldehyde + H+ + NADH | cytosol | 1.1.1.244 | SEED_fig_6666666_289155_peg_1244 or SEED_fig_6666666_289155_peg_3606 | -
Alcohol dehydrogenase (glycerol) | D-Glyceraldehyde + H+ + NADH <-> Glycerol + NAD+ | cytosol | 1.1.1.72 | SEED_fig_6666666_289155_peg_1823 or SEED_fig_6666666_289155_peg_2520 | -
Glycerol kinase | ATP + Glycerol -> ADP + Glycerol 3-phosphate + H+ | cytosol | 2.7.1.30 | SEED_fig_6666666_289155_peg_1202 | -
Glycerol-3-phosphate dehydrogenase (NADP) | Glycerol 3-phosphate + NADP+ <-> Dihydroxyacetone phosphate + H+ + NADPH | cytosol | 1.1.1.94 | SEED_fig_6666666_289155_peg_1204 | -
Alkaline phosphatase | Dihydroxyacetone phosphate + H2O -> Dihydroxyacetone + Phosphate | cytosol | 3.1.3.2 | SEED_fig_6666666_289155_peg_1382 | -
Rhamnulose-1-phosphate aldolase | L-Rhamnulose 1-phosphate <-> Dihydroxyacetone phosphate + L-Lactaldehyde | cytosol | 4.1.2.19 | - | -
Tagatose-bisphosphate aldolase | D-Tagatose 1,6-biphosphate <-> Dihydroxyacetone phosphate + Glyceraldehyde 3-phosphate | cytosol | 4.1.2.40 | - | -
2-dehydro-3-deoxy-6-phosphogalactonate aldolase | 2-Dehydro-3-deoxy-D-galactonate 6-phosphate <-> Glyceraldehyde 3-phosphate + Pyruvate | cytosol | 4.1.2.55 | - | -
Lactaldehyde dehydrogenase | H2O + L-Lactaldehyde + NAD+ -> 2 H+ + L-Lactate + NADH | cytosol | 1.2.1.22 | SEED_fig_6666666_289155_peg_2500 or SEED_fig_6666666_289155_peg_2520 or SEED_fig_6666666_289155_peg_3330 or SEED_fig_6666666_289155_peg_3762 | -
Lacaldehyde reductase (S-propane-1,2-diol forming) | H+ + L-Lactaldehyde + NADH <-> (S)-Propane-1,2-diol + NAD+ | cytosol | 1.1.1.77 | SEED_fig_6666666_289155_peg_3606 | -
Glycerol-3-phosphatase | Glycerol 3-phosphate + H2O -> Glycerol + Phosphate | cytosol | 3.1.3.21 | SEED_fig_6666666_289155_peg_4021 | -
Alcohol dehydrogenase (butanol) | NAD+ + Butanol <-> Butanal + H+ + NADH | cytosol | 1.1.1, 1.1.1.- | SEED_fig_6666666_289155_peg_3606 | -
Aldehyde dehydrogenase (butanal, NAD) | Butanal + H2O + NAD+ -> Butyrate (n-C4:0) + 2 H+ + NADH | cytosol | - | SEED_fig_6666666_289155_peg_3330 | -
Acetyl-CoA:butyrate-CoA transferase | Acetyl-CoA + Butyrate (n-C4:0) -> Acetate + Butanoyl-CoA | cytosol | 2.8.3.8 | SEED_fig_6666666_289155_peg_842 | -
Aldehyde dehydrogenase (acetaldehyde, NAD) | Acetaldehyde + H2O + NAD+ -> Acetate + 2 H+ + NADH | cytosol | 1.2.1.5 | SEED_fig_6666666_289155_peg_1190 or SEED_fig_6666666_289155_peg_2428 or SEED_fig_6666666_289155_peg_2933 or SEED_fig_6666666_289155_peg_3215 or SEED_fig_6666666_289155_peg_3330 or SEED_fig_6666666_289155_peg_3762 | -
Aldehyde dehydrogenase (acetaldehyde, NADP) | Acetaldehyde + H2O + NADP+ -> Acetate + 2 H+ + NADPH | cytosol | 1.2.1.5 | SEED_fig_6666666_289155_peg_3762 | -
Aldehyde dehydrogenase (propanal, NADP) | H2O + NADP+ + Propanal -> 2 H+ + NADPH + Propionate (n-C3:0) | cytosol | - | SEED_fig_6666666_289155_peg_3762 | -
Acetate-CoA ligase (ADP-forming) | ATP + CoA + Propionate (n-C3:0) -> ADP + Phosphate + Propanoyl-CoA | cytosol | 6.2.1.13 | SEED_fig_6666666_289155_peg_2219 | -
Pyruvate synthase | 2-Oxobutanoate + CoA + Ferredoxin (oxidized form 4:2) <-> CO2 + H+ + Propanoyl-CoA + Ferredoxin (reduced form 4:2) | cytosol | - | - | -
4-methyl-2-oxopentaoate dehydrogenase (ferredoxin) | 4-Methyl-2-oxopentanoate + CoA + Ferredoxin (oxidized form 4:2) <-> CO2 + H+ + Isovaleryl-CoA + Ferredoxin (reduced form 4:2) | cytosol | - | - | -
3-oxoacid CoA-transferase (Succinyl-CoA: 3-methylbutanoate) | Succinyl-CoA + 3-Methylbutanoic acid <-> Succinate + Isovaleryl-CoA | cytosol | - | - | -
Allantoate amidohydrolase | Allantoate + 2 H+ + 2 H2O -> CO2 + 2 Ammonium + (-)-Ureidoglycolate | cytosol | 3.5.3.9 | SEED_fig_6666666_289155_peg_3839 | -
Altronate hydrolase | D-Altronate -> 2-Dehydro-3-deoxy-D-gluconate + H2O | cytosol | 4.2.1.7 | SEED_fig_6666666_289155_peg_2527 | -
2-dehydro-3-deoxygluconokinase | 2-Dehydro-3-deoxy-D-gluconate + ATP -> 2-Dehydro-3-deoxy-D-gluconate 6-phosphate + ADP + H+ | cytosol | 2.7.1.45 | SEED_fig_6666666_289155_peg_78 | -
N-acetyl-D-mannosamine kinase | N-Acetyl-D-mannosamine + ATP -> N-Acetyl-D-mannosamine 6-phosphate + ADP + H+ | cytosol | 2.7.1.60 | - | -
L-fucose isomerase | D Arabinose <-> D-Ribulose | cytosol | 5.3.1.3 | SEED_fig_6666666_289155_peg_253 | -
L-arabinose isomerase | L-Arabinose <-> L-Ribulose | cytosol | 5.3.1.4 | SEED_fig_6666666_289155_peg_651 | -
L-ribulokinase (L-ribulose) | ATP + L-Ribulose -> ADP + H+ + L-Ribulose 5-phosphate | cytosol | 2.7.1.16 | SEED_fig_6666666_289155_peg_3365 or SEED_fig_6666666_289155_peg_654 | -
L-ribulose-phosphate 4-epimerase | L-Ribulose 5-phosphate <-> D-Xylulose 5-phosphate | cytosol | 5.1.3.4 | SEED_fig_6666666_289155_peg_653 | -
3,5-cyclic-nucleotide phosphodiesterase | H2O + Cyclic diguanosine monophosphate -> H+ + 5-Phosphoguanylyl(3->5)guanosine | cytosol | - | SEED_fig_6666666_289155_peg_1751 or SEED_fig_6666666_289155_peg_1781 or SEED_fig_6666666_289155_peg_2075 or SEED_fig_6666666_289155_peg_3038 or SEED_fig_6666666_289155_peg_3836 | -
2,4-dihydroxyhept-2-ene-1,7-dioic acid aldolase | 2,4-Dihydroxyhept-2-enedioate -> Pyruvate + Succinic semialdehyde | cytosol | 4.1.2.52 | - | -
D(-)-tartrate dehydratase | D-tartrate -> H2O + Oxaloacetate | cytosol | 4.2.1.81 | SEED_fig_6666666_289155_peg_3752 | -
Galactonate dehydratase | D-Galactonate -> 2-Dehydro-3-deoxy-D-galactonate + H2O | cytosol | 4.2.1.6 | SEED_fig_6666666_289155_peg_3712 | -
2-dehydro-3-deoxygalactonokinase | 2-Dehydro-3-deoxy-D-galactonate + ATP -> 2-Dehydro-3-deoxy-D-galactonate 6-phosphate + ADP + H+ | cytosol | 2.7.1.58 | SEED_fig_6666666_289155_peg_2934 | -
A-galactosidase (melibiose) | H2O + Melibiose -> D-Galactose + D-Glucose | cytosol | 3.2.1.22 | SEED_fig_6666666_289155_peg_1297 or SEED_fig_6666666_289155_peg_3641 | -
Galactokinase | ATP + D-Galactose <-> ADP + Alpha-D-Galactose 1-phosphate + H+ | cytosol | 2.7.1.6 | SEED_fig_6666666_289155_peg_2807 | -
Glucuronate isomerase (D-glucuronate) | D-Glucuronate <-> D-Fructuronate | cytosol | 5.3.1.12 | SEED_fig_6666666_289155_peg_1085 | -
Mannonate oxidoreductase | D-Mannonate + NAD+ <-> D-Fructuronate + H+ + NADH | cytosol | 1.1.1.57 | SEED_fig_6666666_289155_peg_478 or SEED_fig_6666666_289155_peg_480 | -
Glucuronate isomerase (D-galacturonate) | D-Galacturonate <-> D-Tagaturonate | cytosol | 5.3.1.12 | SEED_fig_6666666_289155_peg_1085 | -
Tagaturonate reductase | D-Altronate + NAD+ <-> H+ + NADH + D-Tagaturonate | cytosol | 1.1.1.58 | SEED_fig_6666666_289155_peg_2528 | -
Hydroxypyruvate isomerase | Hydroxypyruvate <-> 2-Hydroxy-3-oxopropanoate | cytosol | 5.3.1.22 | SEED_fig_6666666_289155_peg_438 | -
Tartronate semialdehyde reductase | 2-Hydroxy-3-oxopropanoate + H+ + NADH <-> (R)-Glycerate + NAD+ | cytosol | 1.1.1.60 | - | -
Hydroxypyruvate reductase (NADH) | H+ + Hydroxypyruvate + NADH -> (R)-Glycerate + NAD+ | cytosol | 1.1.1.81 | SEED_fig_6666666_289155_peg_1333 or SEED_fig_6666666_289155_peg_1778 or SEED_fig_6666666_289155_peg_1786 or SEED_fig_6666666_289155_peg_3306 | -
Hydroxypyruvate reductase (NADPH) | H+ + Hydroxypyruvate + NADPH -> (R)-Glycerate + NADP+ | cytosol | 1.1.1.81 | SEED_fig_6666666_289155_peg_1778 or SEED_fig_6666666_289155_peg_1786 | -
Acetyl-CoA:hexanoate-CoA transferase | Acetyl-CoA + Hexanoate (n-C6:0) -> Acetate + Hexanoyl-CoA (n-C6:0CoA) | cytosol | 2.8.3.8 | SEED_fig_6666666_289155_peg_842 | -
Ketoinositol reductase | Myo-Inositol + NADP+ <-> H+ + NADPH + 2-Inosose | cytosol | - | SEED_fig_6666666_289155_peg_2538 or SEED_fig_6666666_289155_peg_412 | -
B-galactosidase | H2O + Lactose -> D-Galactose + D-Glucose | cytosol | 3.2.1.23 | SEED_fig_6666666_289155_peg_2324 or SEED_fig_6666666_289155_peg_2496 or SEED_fig_6666666_289155_peg_739 | -
B-galactosidase | H2O + Lactose -> D-Galactose + D-Glucose | periplasm | 3.2.1.23 | SEED_fig_6666666_289155_peg_2324 | -
Malate decarboxylating oxidoreductase (decarboxylating) | D-Malate + NAD+ -> CO2 + NADH + Pyruvate | cytosol | 1.1.1.83 | SEED_fig_6666666_289155_peg_1016 | -
Maltodextrin glucosidase (maltoheptaose) | H2O + Maltoheptaose -> D-Glucose + Maltohexaose | cytosol | 3.2.1.20 | SEED_fig_6666666_289155_peg_1038 or SEED_fig_6666666_289155_peg_3641 or SEED_fig_6666666_289155_peg_3653 | -
Maltodextrin glucosidase (maltohexaose) | H2O + Maltohexaose -> D-Glucose + Maltopentaose | cytosol | 3.2.1.20 | SEED_fig_6666666_289155_peg_1038 or SEED_fig_6666666_289155_peg_3641 or SEED_fig_6666666_289155_peg_3653 | -
Maltodextrin glucosidase (maltopentaose) | H2O + Maltopentaose -> D-Glucose + Maltotetraose | cytosol | 3.2.1.74 | SEED_fig_6666666_289155_peg_1038 or SEED_fig_6666666_289155_peg_3641 or SEED_fig_6666666_289155_peg_3653 | -
Maltodextrin glucosidase (maltotetraose) | H2O + Maltotetraose -> D-Glucose + Maltotriose | cytosol | - | SEED_fig_6666666_289155_peg_1038 or SEED_fig_6666666_289155_peg_3641 or SEED_fig_6666666_289155_peg_3653 | -
Maltodextrin glucosidase (maltotriose) | H2O + Maltotriose -> D-Glucose + Maltose | cytosol | 3.2.1.20 | SEED_fig_6666666_289155_peg_1038 or SEED_fig_6666666_289155_peg_3641 or SEED_fig_6666666_289155_peg_3653 | -
Maltose trehalose isomerase | Trehalose <-> Maltose | cytosol | 5.4.99.16 | - | -
Methylmalonyl-CoA mutase | Succinyl-CoA -> (S)-Methylmalonyl-CoA | cytosol | - | SEED_fig_6666666_289155_peg_1542 | -
Methylmalonyl-CoA decarboxylase | H+ + (S)-Methylmalonyl-CoA -> CO2 + Propanoyl-CoA | cytosol | 4.1.1.9 | - | -
Methylmalonyl-CoA epimerase | (R)-Methylmalonyl-CoA <-> (S)-Methylmalonyl-CoA | cytosol | 5.1.99.1 | SEED_fig_6666666_289155_peg_980 | -
Methylmalonyl-CoA mutase | Succinyl-CoA -> (R)-Methylmalonyl-CoA | cytosol | 5.4.99.2 | SEED_fig_6666666_289155_peg_1542 | -
D-mannonate hydrolyase | D-Mannonate -> 2-Dehydro-3-deoxy-D-gluconate + H2O | cytosol | 4.2.1.8 | SEED_fig_6666666_289155_peg_2545 | -
Phosphofructokinase | ATP + D-Tagatose 6-phosphate -> ADP + H+ + D-Tagatose 1,6-biphosphate | cytosol | 2.7.1.56 | SEED_fig_6666666_289155_peg_2246 | -
Phosphoglycolate phosphatase | 2-Phosphoglycolate + H2O -> Glycolate + Phosphate | cytosol | 3.1.3.18 | SEED_fig_6666666_289155_peg_1101 or SEED_fig_6666666_289155_peg_2266 | -
Phosphoglucomutase | D-Glucose 1-phosphate <-> D-Glucose 6-phosphate | cytosol | 5.4.2.5 | SEED_fig_6666666_289155_peg_3379 | -
Alpha,alpha-trehalose-phosphate synthase (UDP-forming) | D-Glucose 6-phosphate + UDPglucose -> H+ + Alpha,alpha'-Trehalose 6-phosphate + UDP | cytosol | 2.4.1.15 | SEED_fig_6666666_289155_peg_2736 | -
Trehalose-6-phosphate hydrolase | H2O + Alpha,alpha'-Trehalose 6-phosphate -> D-Glucose 6-phosphate + D-Glucose | cytosol | 3.2.1.93 | SEED_fig_6666666_289155_peg_3653 | -
Trehalose-phosphatase | H2O + Alpha,alpha'-Trehalose 6-phosphate -> Phosphate + Trehalose | cytosol | 3.1.3.12 | SEED_fig_6666666_289155_peg_2736 | -
Phosphomannomutase | D-Mannose 1-phosphate <-> D-Mannose 6-phosphate | cytosol | 5.4.2.8 | SEED_fig_6666666_289155_peg_1954 or SEED_fig_6666666_289155_peg_2719 | -
Mannose 6-phosphate phosphatase | H2O + D-Mannose 6-phosphate -> D-Mannose + Phosphate | cytosol | - | SEED_fig_6666666_289155_peg_4021 | -
Hexokinase (D-mannose:ATP) | ATP + D-Mannose -> ADP + H+ + D-Mannose 6-phosphate | cytosol | 2.7.1.7 | - | -
Ribose 5-phosphate phosphatase | H2O + Alpha-D-Ribose 5-phosphate -> Phosphate + D-Ribose | cytosol | - | SEED_fig_6666666_289155_peg_4021 | -
L-rhamnose isomerase | L-Rhamnose <-> L-Rhamnulose | cytosol | 5.3.1.14 | SEED_fig_6666666_289155_peg_3561 | -
Rhamnulokinase | ATP + L-Rhamnulose -> ADP + H+ + L-Rhamnulose 1-phosphate | cytosol | 2.7.1.5 | - | -
Sucrose hydrolyzing enzyme | H2O + Sucrose -> D-Fructose + D-Glucose | cytosol | 3.2.1.48 | SEED_fig_6666666_289155_peg_3653 | -
UDPglucose 4-epimerase | UDPglucose <-> UDPgalactose | cytosol | 5.1.3.2 | SEED_fig_6666666_289155_peg_2287 or SEED_fig_6666666_289155_peg_352 or SEED_fig_6666666_289155_peg_489 or SEED_fig_6666666_289155_peg_629 | -
Uridine hydrolase | H2O + Uridine -> D-Ribose + Uracil | cytosol | 3.2.2.3 | SEED_fig_6666666_289155_peg_885 | -
Xylose isomerase | D-Xylose <-> D-Xylulose | cytosol | 5.3.1.5 | SEED_fig_6666666_289155_peg_2833 | -
Xylulokinase | ATP + D-Xylulose -> ADP + H+ + D-Xylulose 5-phosphate | cytosol | 2.7.1.17 | SEED_fig_6666666_289155_peg_2834 or SEED_fig_6666666_289155_peg_654 | -
L-xylulokinase | ATP + L-Xylulose -> ADP + H+ + L-Xylulose 5-phosphate | cytosol | 2.7.1.53 | SEED_fig_6666666_289155_peg_654 | -
L-xylulose 5-phosphate 3-epimerase | L-Xylulose 5-phosphate -> L-Ribulose 5-phosphate | cytosol | 5.1.3.22 | SEED_fig_6666666_289155_peg_653 | -

Subsystem: Alternate Carbon Metabolism